De Novo Triacylglycerol Biosynthesis TG(14:0/22:5(4Z,7Z,10Z,13Z,16Z)/15:0) (PW133795)

Organism: Mus musculus
Category: Metabolic
Propagated by homology from PW017610

Description
A triglyceride (TG, triacylglycerol, TAG, or triacylglyceride) is an ester derived from glycerol and three fatty acids. Triglycerides are the main constituents of body fat in humans and other animals, as well as vegetable fat. They are also present in the blood to enable the bidirectional transference of adipose fat and blood glucose from the liver, and are a major component of human skin oils. (Wikipedia) De novo biosynthesis of triglycerides is also known as the phosphatidic acid pathway, and it is mainly associated with the liver and adipose tissue. All membrane-localized enzymes are coloured dark green in the image. First, dihydroxyacetone phosphate (or glycerone phosphate) from glycolysis is used by the cytosolic enzyme glycerol-3-phosphate dehydrogenase [NAD(+)] to synthesize sn-glycerol 3-phosphate. Second, the mitochondrial outer membrane enzyme glycerol-3-phosphate acyltransferase esterifies an acyl-group to the sn-1 position of sn-glycerol 3-phosphate to form 1-acyl-sn-glycerol 3-phosphate (lysophosphatidic acid or LPA). The next three steps are localized to the endoplasmic reticulum membrane. The enzyme 1-acyl-sn-glycerol-3-phosphate acyltransferase converts LPA into phosphatidic acid (1,2-diacyl-sn-glycerol 3-phosphate) by esterifying an acyl-group to the sn-2 position of the glycerol backbone. Next, magnesium-dependent phosphatidate phosphatase catalyzes the conversion of phosphatidic acid into diacylglycerol. Last, the enzyme diacylglycerol O-acyltransferase synthesizes triacylglycerol from diacylglycerol and a fatty acyl-CoA.

Reactions among these elements
1. Dihydroxyacetone phosphate + NADH => Glycerol 3-phosphate + NAD; catalysed by Glycerol-3-phosphate dehydrogenase [NAD(+)], cytoplasmic (Gpd1)
2. Tetradecanoyl-CoA  + Glycerol 3-phosphate => Coenzyme A + LysoPA(14:0/0:0); catalysed by Glycerol-3-phosphate acyltransferase (Gpam), glycerol-3-phosphate acyltransferase
3. LysoPA(14:0/0:0) + Osbondoyl-CoA => Coenzyme A + PA(14:0/22:5(4Z,7Z,10Z,13Z,16Z)); catalysed by 1-Acyl-sn-glycerol-3-phosphate acyltransferase (Agpat2)
4. PA(14:0/22:5(4Z,7Z,10Z,13Z,16Z)) + Water => DG(14:0/22:5(4Z,7Z,10Z,13Z,16Z)/0:0) + Phosphate; catalysed by Phosphatidate phosphatase (Lpin1)
5. DG(14:0/22:5(4Z,7Z,10Z,13Z,16Z)/0:0) + Pentadecanoyl-CoA => TG(14:0/22:5(4Z,7Z,10Z,13Z,16Z)/15:0) + Coenzyme A; catalysed by Diacylglycerol O-acyltransferase

Proteins
Glycerol-3-phosphate dehydrogenase [NAD(+)], cytoplasmic (Gpd1, P13707)

Metabolites
Coenzyme A; DG(14:0/22:5(4Z,7Z,10Z,13Z,16Z)/0:0); Dihydroxyacetone phosphate; Glycerol 3-phosphate; Hydrogen Ion; LysoPA(14:0/0:0); NAD; NADH; Osbondoyl-CoA; PA(14:0/22:5(4Z,7Z,10Z,13Z,16Z)); Pentadecanoyl-CoA; Phosphate; Tetradecanoyl-CoA ; TG(14:0/22:5(4Z,7Z,10Z,13Z,16Z)/15:0); Water